Burkholderia.gladioli_14_model (LanCong07/maize): Inorganic Ion Transport and Metabolism
Organism: Burkholderia gladioli
7 reactions and 3 genes.
The model file names no subsystems; reactions are grouped by the subsystem or pathway that their identifiers have in BiGG, VMH, KEGG or MetaCyc, so a group may be only a fragment of its pathway.

1. Potassium ABC transporter (periplasm), EC 3.6.3.10, 3.6.3.12
   ATP [cytosol] + H2O [cytosol] + Potassium [periplasm] => ADP [cytosol] + H+ [cytosol] + Potassium [cytosol] + Phosphate [cytosol]
   Genes: bin3_fa_74

2. Sodium proton antiporter (H:NA is 1.5) (periplasm)
   3 H+ [periplasm] + 2 Sodium [cytosol] => 3 H+ [cytosol] + 2 Sodium [periplasm]

3. Phosphate reversible transport via symport (periplasm)
   H+ [periplasm] + Phosphate [periplasm] => H+ [cytosol] + Phosphate [cytosol]
   Genes: bin3_fa_4

4. Magnesium (Mg+2) transport in/out via proton antiport (periplasm)
   2 H+ [periplasm] + Magnesium [cytosol] => 2 H+ [cytosol] + Magnesium [periplasm]

5. Magnesium (Mg+2) ABC transporter (ubtake, periplasm), EC 3.6.3.2
   ATP [cytosol] + H2O [cytosol] + Magnesium [periplasm] => ADP [cytosol] + H+ [cytosol] + Magnesium [cytosol] + Phosphate [cytosol]
   Genes: bin3_fa_63

6. Nickle (Ni+2) transport out via proton antiport (periplasm)
   H+ [periplasm] + Nickel [cytosol] => H+ [cytosol] + Nickel [periplasm]

7. Nickel transport via ABC system (uptake, periplasm), EC 3.6.3.24
   ATP [cytosol] + H2O [cytosol] + Nickel [periplasm] => ADP [cytosol] + H+ [cytosol] + Nickel [cytosol] + Phosphate [cytosol]
   Genes: bin3_fa_63